A KEGG organism pathway
Organism: Parasphingorhabdus cellanae (Prokaryotes > Bacteria > Alphaproteobacteria > Parasphingorhabdus)
Derived from the reference map by orthology, which does not show that the pathway is active here.
Only part of this genome's gene assignments is listed here.

Reaction sequence 1
Step 1: Acetyl-[acyl-carrier protein] + Malonyl-[acyl-carrier protein] => Acetoacetyl-[acp]. Acetyl-[acyl-carrier protein] + Malonyl-[acyl-carrier protein] <=> Acetoacetyl-[acp] + CO2 + Acyl-carrier protein (R04355, EC 2.3.1.179). Catalysed by 3-oxoacyl-[acyl-carrier-protein] synthase II: fabF (J4G78_01920).
Step 2: Acetoacetyl-[acp] => (3R)-3-Hydroxybutanoyl-[acyl-carrier protein]. (3R)-3-Hydroxybutanoyl-[acyl-carrier protein] + NADP+ <=> Acetoacetyl-[acp] + NADPH + H+ (R04533, EC 1.1.1.100). Catalysed by 3-oxoacyl-[acyl-carrier protein] reductase: fabG (J4G78_01935), J4G78_03400, J4G78_06965, J4G78_09030, J4G78_09610, J4G78_09865, J4G78_09910, J4G78_12845.
Step 3: (3R)-3-Hydroxybutanoyl-[acyl-carrier protein] => But-2-enoyl-[acyl-carrier protein]. (3R)-3-Hydroxybutanoyl-[acyl-carrier protein] <=> But-2-enoyl-[acyl-carrier protein] + H2O (R04428, EC 4.2.1.59). Catalysed by 3-hydroxyacyl-[acyl-carrier-protein] dehydratase: fabZ (J4G78_17400).
Step 4: But-2-enoyl-[acyl-carrier protein] => Butyryl-[acp]. Butyryl-[acp] + NAD+ <=> But-2-enoyl-[acyl-carrier protein] + NADH + H+ (R04429, EC 1.3.1.9). Catalysed by enoyl-[acyl-carrier protein] reductase I: fabI (J4G78_07700); enoyl-[acyl-carrier protein] reductase II: J4G78_05810. Alternatively: Butyryl-[acp] + NADP+ <=> But-2-enoyl-[acyl-carrier protein] + NADPH + H+ (R04430, EC 1.3.1.10). Catalysed by enoyl-[acyl-carrier protein] reductase I: fabI.
Step 5: Butyryl-[acp] + Malonyl-[acyl-carrier protein] => 3-Oxohexanoyl-[acp]. Butyryl-[acp] + Malonyl-[acyl-carrier protein] <=> 3-Oxohexanoyl-[acp] + CO2 + Acyl-carrier protein (R04952, EC 2.3.1.179). Catalysed by 3-oxoacyl-[acyl-carrier-protein] synthase II: fabF.
Step 6: 3-Oxohexanoyl-[acp] => (3R)-3-Hydroxyhexanoyl-[acyl-carrier protein]. (3R)-3-Hydroxyhexanoyl-[acyl-carrier protein] + NADP+ <=> 3-Oxohexanoyl-[acp] + NADPH + H+ (R04953, EC 1.1.1.100). Catalysed by 3-oxoacyl-[acyl-carrier protein] reductase: fabG, J4G78_03400, J4G78_06965, J4G78_09030, J4G78_09610, J4G78_09865, J4G78_09910, J4G78_12845.
Step 7: (3R)-3-Hydroxyhexanoyl-[acyl-carrier protein] => trans-Hex-2-enoyl-[acp]. (3R)-3-Hydroxyhexanoyl-[acyl-carrier protein] <=> trans-Hex-2-enoyl-[acp] + H2O (R04954, EC 4.2.1.59). Catalysed by 3-hydroxyacyl-[acyl-carrier-protein] dehydratase: fabZ.
Step 8: trans-Hex-2-enoyl-[acp] => Hexanoyl-[acp]. Hexanoyl-[acp] + NAD+ <=> trans-Hex-2-enoyl-[acp] + NADH + H+ (R04955, EC 1.3.1.9). Catalysed by enoyl-[acyl-carrier protein] reductase I: fabI; enoyl-[acyl-carrier protein] reductase II: J4G78_05810. Alternatively: Hexanoyl-[acp] + NADP+ <=> trans-Hex-2-enoyl-[acp] + NADPH + H+ (R04956, EC 1.3.1.10). Catalysed by enoyl-[acyl-carrier protein] reductase I: fabI.
Step 9: Hexanoyl-[acp] + Malonyl-[acyl-carrier protein] => 3-Oxooctanoyl-[acp]. Hexanoyl-[acp] + Malonyl-[acyl-carrier protein] <=> 3-Oxooctanoyl-[acp] + CO2 + Acyl-carrier protein (R04957, EC 2.3.1.179). Catalysed by 3-oxoacyl-[acyl-carrier-protein] synthase II: fabF.
Step 10: 3-Oxooctanoyl-[acp] => (3R)-3-Hydroxyoctanoyl-[acyl-carrier protein]. (3R)-3-Hydroxyoctanoyl-[acyl-carrier protein] + NADP+ <=> 3-Oxooctanoyl-[acp] + NADPH + H+ (R04536, EC 1.1.1.100). Catalysed by 3-oxoacyl-[acyl-carrier protein] reductase: fabG, J4G78_03400, J4G78_06965, J4G78_09030, J4G78_09610, J4G78_09865, J4G78_09910, J4G78_12845.
Step 11: (3R)-3-Hydroxyoctanoyl-[acyl-carrier protein] => trans-Oct-2-enoyl-[acp]. (3R)-3-Hydroxyoctanoyl-[acyl-carrier protein] <=> trans-Oct-2-enoyl-[acp] + H2O (R04537, EC 4.2.1.59). Catalysed by 3-hydroxyacyl-[acyl-carrier-protein] dehydratase: fabZ.
Step 12: trans-Oct-2-enoyl-[acp] => Octanoyl-[acp]. Octanoyl-[acp] + NAD+ <=> trans-Oct-2-enoyl-[acp] + NADH + H+ (R04958, EC 1.3.1.9). Catalysed by enoyl-[acyl-carrier protein] reductase I: fabI; enoyl-[acyl-carrier protein] reductase II: J4G78_05810. Alternatively: Octanoyl-[acp] + NADP+ <=> trans-Oct-2-enoyl-[acp] + NADPH + H+ (R04959, EC 1.3.1.10). Catalysed by enoyl-[acyl-carrier protein] reductase I: fabI.
Step 13: Octanoyl-[acp] + Malonyl-[acyl-carrier protein] => 3-Oxodecanoyl-[acp]. Octanoyl-[acp] + Malonyl-[acyl-carrier protein] <=> 3-Oxodecanoyl-[acp] + CO2 + Acyl-carrier protein (R04960, EC 2.3.1.179). Catalysed by 3-oxoacyl-[acyl-carrier-protein] synthase II: fabF.
Step 14: 3-Oxodecanoyl-[acp] => (3R)-3-Hydroxydecanoyl-[acyl-carrier protein]. (3R)-3-Hydroxydecanoyl-[acyl-carrier protein] + NADP+ <=> 3-Oxodecanoyl-[acp] + NADPH (R04534, EC 1.1.1.100). Catalysed by 3-oxoacyl-[acyl-carrier protein] reductase: fabG, J4G78_03400, J4G78_06965, J4G78_09030, J4G78_09610, J4G78_09865, J4G78_09910, J4G78_12845.
Step 15: (3R)-3-Hydroxydecanoyl-[acyl-carrier protein] => trans-Dec-2-enoyl-[acp]. (3R)-3-Hydroxydecanoyl-[acyl-carrier protein] <=> trans-Dec-2-enoyl-[acp] + H2O (R04535, EC 4.2.1.59). Catalysed by 3-hydroxyacyl-[acyl-carrier-protein] dehydratase: fabZ.
Step 16: trans-Dec-2-enoyl-[acp] => Decanoyl-[acp]. Decanoyl-[acp] + NAD+ <=> trans-Dec-2-enoyl-[acp] + NADH + H+ (R04961, EC 1.3.1.9). Catalysed by enoyl-[acyl-carrier protein] reductase I: fabI; enoyl-[acyl-carrier protein] reductase II: J4G78_05810. Alternatively: Decanoyl-[acp] + NADP+ <=> trans-Dec-2-enoyl-[acp] + NADPH + H+ (R04962, EC 1.3.1.10). Catalysed by enoyl-[acyl-carrier protein] reductase I: fabI.
Step 17: Decanoyl-[acp] + Malonyl-[acyl-carrier protein] => 3-Oxododecanoyl-[acp]. Decanoyl-[acp] + Malonyl-[acyl-carrier protein] <=> 3-Oxododecanoyl-[acp] + CO2 + Acyl-carrier protein (R04963, EC 2.3.1.179). Catalysed by 3-oxoacyl-[acyl-carrier-protein] synthase II: fabF.
Step 18: 3-Oxododecanoyl-[acp] => (3R)-3-Hydroxydodecanoyl-[acyl-carrier protein]. (3R)-3-Hydroxydodecanoyl-[acyl-carrier protein] + NADP+ <=> 3-Oxododecanoyl-[acp] + NADPH + H+ (R04964, EC 1.1.1.100). Catalysed by 3-oxoacyl-[acyl-carrier protein] reductase: fabG, J4G78_03400, J4G78_06965, J4G78_09030, J4G78_09610, J4G78_09865, J4G78_09910, J4G78_12845.
Step 19: (3R)-3-Hydroxydodecanoyl-[acyl-carrier protein] => trans-Dodec-2-enoyl-[acp]. (3R)-3-Hydroxydodecanoyl-[acyl-carrier protein] <=> trans-Dodec-2-enoyl-[acp] + H2O (R04965, EC 4.2.1.59). Catalysed by 3-hydroxyacyl-[acyl-carrier-protein] dehydratase: fabZ.
Step 20: trans-Dodec-2-enoyl-[acp] => Dodecanoyl-[acyl-carrier protein]. Dodecanoyl-[acyl-carrier protein] + NAD+ <=> trans-Dodec-2-enoyl-[acp] + NADH + H+ (R04724, EC 1.3.1.9). Catalysed by enoyl-[acyl-carrier protein] reductase I: fabI; enoyl-[acyl-carrier protein] reductase II: J4G78_05810. Alternatively: Dodecanoyl-[acyl-carrier protein] + NADP+ <=> trans-Dodec-2-enoyl-[acp] + NADPH + H+ (R04725, EC 1.3.1.10). Catalysed by enoyl-[acyl-carrier protein] reductase I: fabI.
Step 21: Dodecanoyl-[acyl-carrier protein] + Malonyl-[acyl-carrier protein] => 3-Oxotetradecanoyl-[acp]. Dodecanoyl-[acyl-carrier protein] + Malonyl-[acyl-carrier protein] <=> 3-Oxotetradecanoyl-[acp] + CO2 + Acyl-carrier protein (R04726, EC 2.3.1.179). Catalysed by 3-oxoacyl-[acyl-carrier-protein] synthase II: fabF.
Step 22: 3-Oxotetradecanoyl-[acp] => (3R)-3-Hydroxytetradecanoyl-[acyl-carrier protein]. (3R)-3-Hydroxytetradecanoyl-[acyl-carrier protein] + NADP+ <=> 3-Oxotetradecanoyl-[acp] + NADPH + H+ (R04566, EC 1.1.1.100). Catalysed by 3-oxoacyl-[acyl-carrier protein] reductase: fabG, J4G78_03400, J4G78_06965, J4G78_09030, J4G78_09610, J4G78_09865, J4G78_09910, J4G78_12845.
Step 23: (3R)-3-Hydroxytetradecanoyl-[acyl-carrier protein] => trans-Tetradec-2-enoyl-[acp]. (3R)-3-Hydroxytetradecanoyl-[acyl-carrier protein] <=> trans-Tetradec-2-enoyl-[acp] + H2O (R04568, EC 4.2.1.59). Catalysed by 3-hydroxyacyl-[acyl-carrier-protein] dehydratase: fabZ.
Step 24: trans-Tetradec-2-enoyl-[acp] => Tetradecanoyl-[acp]. Tetradecanoyl-[acp] + NAD+ <=> trans-Tetradec-2-enoyl-[acp] + NADH + H+ (R04966, EC 1.3.1.9). Catalysed by enoyl-[acyl-carrier protein] reductase I: fabI; enoyl-[acyl-carrier protein] reductase II: J4G78_05810. Alternatively: Tetradecanoyl-[acp] + NADP+ <=> trans-Tetradec-2-enoyl-[acp] + NADPH + H+ (R04967, EC 1.3.1.10). Catalysed by enoyl-[acyl-carrier protein] reductase I: fabI.
Step 25: Tetradecanoyl-[acp] + Malonyl-[acyl-carrier protein] => 3-Oxohexadecanoyl-[acp]. Tetradecanoyl-[acp] + Malonyl-[acyl-carrier protein] <=> 3-Oxohexadecanoyl-[acp] + CO2 + Acyl-carrier protein (R04968, EC 2.3.1.179). Catalysed by 3-oxoacyl-[acyl-carrier-protein] synthase II: fabF.
Step 26: 3-Oxohexadecanoyl-[acp] => (3R)-3-Hydroxypalmitoyl-[acyl-carrier protein]. (3R)-3-Hydroxypalmitoyl-[acyl-carrier protein] + NADP+ <=> 3-Oxohexadecanoyl-[acp] + NADPH + H+ (R04543, EC 1.1.1.100). Catalysed by 3-oxoacyl-[acyl-carrier protein] reductase: fabG, J4G78_03400, J4G78_06965, J4G78_09030, J4G78_09610, J4G78_09865, J4G78_09910, J4G78_12845.
Step 27: (3R)-3-Hydroxypalmitoyl-[acyl-carrier protein] => trans-Hexadec-2-enoyl-[acp]. (3R)-3-Hydroxypalmitoyl-[acyl-carrier protein] <=> trans-Hexadec-2-enoyl-[acp] + H2O (R04544, EC 4.2.1.59). Catalysed by 3-hydroxyacyl-[acyl-carrier-protein] dehydratase: fabZ.
Step 28: trans-Hexadec-2-enoyl-[acp] => Hexadecanoyl-[acp]. Hexadecanoyl-[acp] + NAD+ <=> trans-Hexadec-2-enoyl-[acp] + NADH + H+ (R04969, EC 1.3.1.9). Catalysed by enoyl-[acyl-carrier protein] reductase I: fabI; enoyl-[acyl-carrier protein] reductase II: J4G78_05810. Alternatively: Hexadecanoyl-[acp] + NADP+ <=> trans-Hexadec-2-enoyl-[acp] + NADPH + H+ (R04970, EC 1.3.1.10). Catalysed by enoyl-[acyl-carrier protein] reductase I: fabI.

Reaction sequence 2
Step 1: Palmitoyl-CoA => trans-Hexadec-2-enoyl-CoA. Palmitoyl-CoA + FAD <=> trans-Hexadec-2-enoyl-CoA + FADH2 (R01279, EC 1.3.8.7, 1.3.8.8). Catalysed by acyl-CoA dehydrogenase: J4G78_01950, J4G78_05090, J4G78_05105, J4G78_08960, J4G78_09505, J4G78_09855, J4G78_13330, J4G78_17080; long-chain-acyl-CoA dehydrogenase: J4G78_10610.
Step 2: trans-Hexadec-2-enoyl-CoA <=> (S)-3-Hydroxyhexadecanoyl-CoA. (S)-3-Hydroxyhexadecanoyl-CoA <=> trans-Hexadec-2-enoyl-CoA + H2O (R04738, EC 4.2.1.17). Catalysed by enoyl-CoA hydratase: J4G78_15530; 3-hydroxyacyl-CoA dehydrogenase / enoyl-CoA hydratase / 3-hydroxybutyryl-CoA epimerase: J4G78_10625.
Step 3: (S)-3-Hydroxyhexadecanoyl-CoA <=> 3-Oxopalmitoyl-CoA. (S)-3-Hydroxyhexadecanoyl-CoA + NAD+ <=> 3-Oxopalmitoyl-CoA + NADH + H+ (R04737, EC 1.1.1.35). Catalysed by 3-hydroxyacyl-CoA dehydrogenase / enoyl-CoA hydratase / 3-hydroxybutyryl-CoA epimerase: J4G78_10625; 3-hydroxyacyl-CoA dehydrogenase: J4G78_16455.
Step 4: 3-Oxopalmitoyl-CoA <=> Tetradecanoyl-CoA + Acetyl-CoA. Tetradecanoyl-CoA + Acetyl-CoA <=> CoA + 3-Oxopalmitoyl-CoA (R03991, EC 2.3.1.16). Catalysed by acetyl-CoA acyltransferase: J4G78_09795, J4G78_13655, J4G78_16470.
Step 5: Tetradecanoyl-CoA => trans-Tetradec-2-enoyl-CoA. Tetradecanoyl-CoA + FAD <=> trans-Tetradec-2-enoyl-CoA + FADH2 (R03990, EC 1.3.8.7, 1.3.8.8). Catalysed by acyl-CoA dehydrogenase: J4G78_01950, J4G78_05090, J4G78_05105, J4G78_08960, J4G78_09505, J4G78_09855, J4G78_13330, J4G78_17080; long-chain-acyl-CoA dehydrogenase: J4G78_10610.
Step 6: trans-Tetradec-2-enoyl-CoA <=> (S)-3-Hydroxytetradecanoyl-CoA. (S)-3-Hydroxytetradecanoyl-CoA <=> trans-Tetradec-2-enoyl-CoA + H2O (R04740, EC 4.2.1.17). Catalysed by enoyl-CoA hydratase: J4G78_15530; 3-hydroxyacyl-CoA dehydrogenase / enoyl-CoA hydratase / 3-hydroxybutyryl-CoA epimerase: J4G78_10625.
Step 7: (S)-3-Hydroxytetradecanoyl-CoA <=> 3-Oxotetradecanoyl-CoA. (S)-3-Hydroxytetradecanoyl-CoA + NAD+ <=> 3-Oxotetradecanoyl-CoA + NADH (R04739, EC 1.1.1.35). Catalysed by 3-hydroxyacyl-CoA dehydrogenase / enoyl-CoA hydratase / 3-hydroxybutyryl-CoA epimerase: J4G78_10625; 3-hydroxyacyl-CoA dehydrogenase: J4G78_16455.
Step 8: 3-Oxotetradecanoyl-CoA <=> Lauroyl-CoA + Acetyl-CoA. Lauroyl-CoA + Acetyl-CoA <=> CoA + 3-Oxotetradecanoyl-CoA (R03858, EC 2.3.1.16). Catalysed by acetyl-CoA acyltransferase: J4G78_09795, J4G78_13655, J4G78_16470.
Step 9: Lauroyl-CoA => 2-trans-Dodecenoyl-CoA. Lauroyl-CoA + FAD <=> 2-trans-Dodecenoyl-CoA + FADH2 (R03857, EC 1.3.8.7, 1.3.8.8). Catalysed by acyl-CoA dehydrogenase: J4G78_01950, J4G78_05090, J4G78_05105, J4G78_08960, J4G78_09505, J4G78_09855, J4G78_13330, J4G78_17080; long-chain-acyl-CoA dehydrogenase: J4G78_10610.
Step 10: 2-trans-Dodecenoyl-CoA <=> (S)-3-Hydroxydodecanoyl-CoA. (S)-3-Hydroxydodecanoyl-CoA <=> 2-trans-Dodecenoyl-CoA + H2O (R04170, EC 4.2.1.17). Catalysed by enoyl-CoA hydratase: J4G78_15530; 3-hydroxyacyl-CoA dehydrogenase / enoyl-CoA hydratase / 3-hydroxybutyryl-CoA epimerase: J4G78_10625.
Step 11: (S)-3-Hydroxydodecanoyl-CoA <=> 3-Oxododecanoyl-CoA. (S)-3-Hydroxydodecanoyl-CoA + NAD+ <=> 3-Oxododecanoyl-CoA + NADH + H+ (R04741, EC 1.1.1.35). Catalysed by 3-hydroxyacyl-CoA dehydrogenase / enoyl-CoA hydratase / 3-hydroxybutyryl-CoA epimerase: J4G78_10625; 3-hydroxyacyl-CoA dehydrogenase: J4G78_16455.
Step 12: 3-Oxododecanoyl-CoA <=> Decanoyl-CoA + Acetyl-CoA. Decanoyl-CoA + Acetyl-CoA <=> CoA + 3-Oxododecanoyl-CoA (R04742, EC 2.3.1.16). Catalysed by acetyl-CoA acyltransferase: J4G78_09795, J4G78_13655, J4G78_16470.
Step 13: Decanoyl-CoA => trans-Dec-2-enoyl-CoA. Decanoyl-CoA + FAD <=> trans-Dec-2-enoyl-CoA + FADH2 (R04754, EC 1.3.8.7, 1.3.8.8). Catalysed by acyl-CoA dehydrogenase: J4G78_01950, J4G78_05090, J4G78_05105, J4G78_08960, J4G78_09505, J4G78_09855, J4G78_13330, J4G78_17080; long-chain-acyl-CoA dehydrogenase: J4G78_10610.
Step 14: trans-Dec-2-enoyl-CoA <=> (S)-Hydroxydecanoyl-CoA. (S)-Hydroxydecanoyl-CoA <=> trans-Dec-2-enoyl-CoA + H2O (R04744, EC 4.2.1.17). Catalysed by enoyl-CoA hydratase: J4G78_15530; 3-hydroxyacyl-CoA dehydrogenase / enoyl-CoA hydratase / 3-hydroxybutyryl-CoA epimerase: J4G78_10625.
Step 15: (S)-Hydroxydecanoyl-CoA <=> 3-Oxodecanoyl-CoA. (S)-Hydroxydecanoyl-CoA + NAD+ <=> 3-Oxodecanoyl-CoA + NADH + H+ (R04743, EC 1.1.1.35). Catalysed by 3-hydroxyacyl-CoA dehydrogenase: J4G78_16455.
Step 16: 3-Oxodecanoyl-CoA <=> Octanoyl-CoA + Acetyl-CoA. Octanoyl-CoA + Acetyl-CoA <=> CoA + 3-Oxodecanoyl-CoA (R03778, EC 2.3.1.16). Catalysed by acetyl-CoA acyltransferase: J4G78_09795, J4G78_13655, J4G78_16470.
Step 17: Octanoyl-CoA => trans-Oct-2-enoyl-CoA. Octanoyl-CoA + FAD <=> trans-Oct-2-enoyl-CoA + FADH2 (R03777, EC 1.3.8.7, 1.3.8.8). Catalysed by acyl-CoA dehydrogenase: J4G78_01950, J4G78_05090, J4G78_05105, J4G78_08960, J4G78_09505, J4G78_09855, J4G78_13330, J4G78_17080; long-chain-acyl-CoA dehydrogenase: J4G78_10610.
Step 18: trans-Oct-2-enoyl-CoA <=> (S)-3-Hydroxyoctanoyl-CoA. (S)-3-Hydroxyoctanoyl-CoA <=> trans-Oct-2-enoyl-CoA + H2O (R04746, EC 4.2.1.17). Catalysed by enoyl-CoA hydratase: J4G78_15530; 3-hydroxyacyl-CoA dehydrogenase / enoyl-CoA hydratase / 3-hydroxybutyryl-CoA epimerase: J4G78_10625.
Step 19: (S)-3-Hydroxyoctanoyl-CoA <=> 3-Oxooctanoyl-CoA. (S)-3-Hydroxyoctanoyl-CoA + NAD+ <=> 3-Oxooctanoyl-CoA + NADH + H+ (R04745, EC 1.1.1.35). Catalysed by 3-hydroxyacyl-CoA dehydrogenase / enoyl-CoA hydratase / 3-hydroxybutyryl-CoA epimerase: J4G78_10625; 3-hydroxyacyl-CoA dehydrogenase: J4G78_16455.
Step 20: 3-Oxooctanoyl-CoA <=> Hexanoyl-CoA + Acetyl-CoA. Hexanoyl-CoA + Acetyl-CoA <=> CoA + 3-Oxooctanoyl-CoA (R04747, EC 2.3.1.16). Catalysed by acetyl-CoA acyltransferase: J4G78_09795, J4G78_13655, J4G78_16470.
Step 21: Hexanoyl-CoA => trans-Hex-2-enoyl-CoA. Hexanoyl-CoA + FAD <=> trans-Hex-2-enoyl-CoA + FADH2 (R04751, EC 1.3.8.7, 1.3.8.8). Catalysed by acyl-CoA dehydrogenase: J4G78_01950, J4G78_05090, J4G78_05105, J4G78_08960, J4G78_09505, J4G78_09855, J4G78_13330, J4G78_17080; long-chain-acyl-CoA dehydrogenase: J4G78_10610.
Step 22: trans-Hex-2-enoyl-CoA <=> (S)-Hydroxyhexanoyl-CoA. (S)-Hydroxyhexanoyl-CoA <=> trans-Hex-2-enoyl-CoA + H2O (R04749, EC 4.2.1.17). Catalysed by enoyl-CoA hydratase: J4G78_15530; 3-hydroxyacyl-CoA dehydrogenase / enoyl-CoA hydratase / 3-hydroxybutyryl-CoA epimerase: J4G78_10625.
Step 23: (S)-Hydroxyhexanoyl-CoA <=> 3-Oxohexanoyl-CoA. (S)-Hydroxyhexanoyl-CoA + NAD+ <=> 3-Oxohexanoyl-CoA + NADH + H+ (R04748, EC 1.1.1.35). Catalysed by 3-hydroxyacyl-CoA dehydrogenase / enoyl-CoA hydratase / 3-hydroxybutyryl-CoA epimerase: J4G78_10625; 3-hydroxyacyl-CoA dehydrogenase: J4G78_16455.
Step 24: 3-Oxohexanoyl-CoA <=> Butanoyl-CoA + Acetyl-CoA. Acetyl-CoA + Butanoyl-CoA <=> CoA + 3-Oxohexanoyl-CoA (R01177, EC 2.3.1.16, 2.3.1.9). Catalysed by acetyl-CoA C-acetyltransferase: J4G78_03030, J4G78_09765, J4G78_09795, J4G78_10620, J4G78_13655, J4G78_16470, J4G78_16475.
Step 25: Butanoyl-CoA <=> Crotonoyl-CoA. Butanoyl-CoA + FAD <=> FADH2 + Crotonoyl-CoA (R01175, EC 1.3.8.7). Catalysed by acyl-CoA dehydrogenase: J4G78_01950, J4G78_05090, J4G78_05105, J4G78_08960, J4G78_09505, J4G78_09855, J4G78_13330, J4G78_17080.
Step 26: Crotonoyl-CoA <=> (S)-3-Hydroxybutanoyl-CoA. (S)-3-Hydroxybutanoyl-CoA <=> Crotonoyl-CoA + H2O (R03026, EC 4.2.1.17). Catalysed by enoyl-CoA hydratase: J4G78_15530; 3-hydroxyacyl-CoA dehydrogenase / enoyl-CoA hydratase / 3-hydroxybutyryl-CoA epimerase: J4G78_10625.
Step 27: (S)-3-Hydroxybutanoyl-CoA <=> Acetoacetyl-CoA. (S)-3-Hydroxybutanoyl-CoA + NAD+ <=> Acetoacetyl-CoA + NADH + H+ (R01975, EC 1.1.1.35). Catalysed by 3-hydroxyacyl-CoA dehydrogenase / enoyl-CoA hydratase / 3-hydroxybutyryl-CoA epimerase: J4G78_10625; 3-hydroxyacyl-CoA dehydrogenase: J4G78_16455.
Step 28: Acetoacetyl-CoA <=> Acetyl-CoA. 2 Acetyl-CoA <=> CoA + Acetoacetyl-CoA (R00238, EC 2.3.1.16, 2.3.1.9). Catalysed by acetyl-CoA C-acetyltransferase: J4G78_03030, J4G78_09765, J4G78_09795, J4G78_10620, J4G78_13655, J4G78_16470, J4G78_16475.

Reaction sequence 3 (genes listed for only part of it)
Step 1: Acetyl-CoA => Malonyl-CoA. ATP + Acetyl-CoA + HCO3- <=> ADP + Orthophosphate + Malonyl-CoA (R00742, EC 6.4.1.2). Catalysed by acetyl-CoA carboxylase, biotin carboxylase subunit: accC (J4G78_12490); acetyl-CoA carboxylase carboxyl transferase subunit alpha: J4G78_06000; acetyl-CoA carboxylase carboxyl transferase subunit beta: J4G78_17785; acetyl-CoA carboxylase biotin carboxyl carrier protein: accB (J4G78_12495).
Step 2: Malonyl-CoA => Malonyl-[acyl-carrier protein]. Malonyl-CoA + Acyl-carrier protein <=> CoA + Malonyl-[acyl-carrier protein] (R01626, EC 2.3.1.39). Catalysed by [acyl-carrier-protein] S-malonyltransferase: fabD (J4G78_01940).
Step 3: From the substrate of step 1: Acetyl-CoA => Acetyl-[acyl-carrier protein]. Reaction R01624.
Step 4: Acetyl-[acyl-carrier protein] + Malonyl-[acyl-carrier protein] => Acetoacetyl-[acp]. Reaction R04355 (fabF), as in step 1 of reaction sequence 1.
Alternative to steps 3-4: Acetyl-CoA + Malonyl-[acyl-carrier protein] => Acetoacetyl-[acp]. Acetyl-CoA + Malonyl-[acyl-carrier protein] <=> Acetoacetyl-[acp] + CoA + CO2 (R10707, EC 2.3.1.180). Catalysed by 3-oxoacyl-[acyl-carrier-protein] synthase III: J4G78_08795.

Further reactions
Hexadecanoic acid => Palmitoyl-CoA. ATP + Hexadecanoic acid + CoA <=> AMP + Palmitoyl-CoA + Diphosphate (R01280, EC 6.2.1.3). Catalysed by long-chain-fatty-acid---CoA ligase: J4G78_04140, J4G78_06230.
Hexadecanoyl-[acp] => 3-Oxostearoyl-[acp]. Hexadecanoyl-[acp] + Malonyl-[acyl-carrier protein] <=> 3-Oxostearoyl-[acp] + Acyl-carrier protein + CO2 (R07762, EC 2.3.1.179). Catalysed by 3-oxoacyl-[acyl-carrier-protein] synthase II: fabF.
3-Oxostearoyl-[acp] => (3R)-3-Hydroxyoctadecanoyl-[acyl-carrier protein]. 3-Oxostearoyl-[acp] + NADPH + H+ <=> (3R)-3-Hydroxyoctadecanoyl-[acyl-carrier protein] + NADP+ (R07763, EC 1.1.1.100). Catalysed by 3-oxoacyl-[acyl-carrier protein] reductase: fabG, J4G78_03400, J4G78_06965, J4G78_09030, J4G78_09610, J4G78_09865, J4G78_09910, J4G78_12845.
(3R)-3-Hydroxyoctadecanoyl-[acyl-carrier protein] => (2E)-Octadecenoyl-[acp]. (3R)-3-Hydroxyoctadecanoyl-[acyl-carrier protein] <=> (2E)-Octadecenoyl-[acp] + H2O (R07764, EC 2.3.1.-, 4.2.1.-). Catalysed by 3-hydroxyacyl-[acyl-carrier-protein] dehydratase: fabZ.
(2E)-Octadecenoyl-[acp] => Octadecanoyl-[acyl-carrier protein]. (2E)-Octadecenoyl-[acp] + NADH + H+ <=> Octadecanoyl-[acyl-carrier protein] + NAD+ (R07765, EC 1.3.1.9). Catalysed by enoyl-[acyl-carrier protein] reductase I: fabI; enoyl-[acyl-carrier protein] reductase II: J4G78_05810.
Links Stearoyl-CoA and Oleoyl-CoA. Stearoyl-CoA + 2 Ferrocytochrome b5 + Oxygen + 2 H+ <=> Oleoyl-CoA + 2 Ferricytochrome b5 + 2 H2O (R02222, EC 1.14.19.1). Catalysed by stearoyl-CoA desaturase (Delta-9 desaturase): J4G78_03235, J4G78_14110.

This pathway is Fatty acid metabolism - Parasphingorhabdus cellanae.
KEGG pathway parj01212
Class: Pathway map

Modules complete in this genome
beta-Oxidation, acyl-CoA synthesis (M00086)
Fatty acid biosynthesis, initiation (M00082)
Fatty acid biosynthesis, elongation (M00083)
beta-Oxidation (M00087)

Related pathways
Citrate cycle (TCA cycle)
